The Consensus Genome-Scale Metabolic Model of Yeast (hongzhonglu/digital_cell_course): N-glycan biosynthesis
Organism: Saccharomyces cerevisiae S288C
9 reactions and 20 genes.

1. alpha 1,2-mannosyltransferase (r_0192), EC 2.4.1.-
   beta-D-mannosyldiacetylchitobiosyldiphosphodolichol + GDP-alpha-D-mannose + H+ => alpha-D-mannosyl-beta-D-mannosyldiacetylchitobiosyldiphosphodolichol + GDP  (Golgi)
   Genes: KTR4 [YBR199W] or KTR3 [YBR205W] or KRE2 [YDR483W] or YUR1 [YJL139C] or KTR2 [YKR061W] or KTR5 [YNL029C] or KTR1 [YOR099W] or KTR6 [YPL053C]
   Evidence: PMID 14752117, 21623372, 8631921, 9020857
   KEGG R05002; MetaNetX MNXR109280
   Note: model.S(604,171) curated (PR #222)

2. beta-1,4 mannosyltransferase (r_0228), EC 2.4.1.142
   GDP-alpha-D-mannose + N,N'-diacetylchitobiosyldiphosphodolichol => beta-D-mannosyldiacetylchitobiosyldiphosphodolichol + GDP + H+  (cytoplasm)
   Genes: ALG1 [YBR110W]
   Evidence: PMID 6368538
   KEGG R04502; MetaNetX MNXR108930
   Note: model.S(601,205) curated (PR #222)

3. dolichyl-phosphate D-mannosyltransferase (r_0361), EC 2.4.1.83
   dolichyl phosphate [cytoplasm] + GDP-alpha-D-mannose [cytoplasm] => dolichyl D-mannosyl phosphate [endoplasmic reticulum] + GDP [cytoplasm] + H+ [cytoplasm]
   Genes: DPM1 [YPR183W]
   KEGG R01009; MetaNetX MNXR106788
   Note: model.S(601,318) curated (PR #222)

4. dolichyl-phosphate-mannose--protein mannosyltransferase (r_0362), EC 2.4.1.109
   dolichyl D-mannosyl phosphate => dolichyl phosphate + mannan  (endoplasmic reticulum)
   Genes: (PMT2 [YAL023C] and PMT1 [YDL095W]) or PMT5 [YDL093W] or PMT4 [YJR143C] or PMT3 [YOR321W]
   MetaNetX MNXR136057
   Note: model.S(602,319) curated (PR #222)

5. Dolichyl-diphosphate phosphohydrolase (r_4250), EC 3.6.1.43
   H+ + H2O + Dolichyl diphosphate <=> dolichyl phosphate + phosphate  (endoplasmic reticulum)
   Genes: CAX4 [YGR036C]
   KEGG R01004; MetaNetX MNXR106783
   Note: added after new annotation (PR #142) | model.S(602,3615) curated (PR #222)

6. dolichyl beta-D-glucosyl phosphate:D-Man-alpha-(1->2)-D-Man-alpha-(1->2)-D-Man-alpha-(1->3)-[D-Man-alpha-(1->2)-D-Man-alpha-(1->3)-[D-Man-alpha-(1->2)-D-Man-alpha-(1->6)]-D-Man-alpha-(1->6)]-D-Man-beta-(1->4)-D-GlcNAc-beta-(1->4)-D-GlcNAc-diphosphodolichol alpha-1,3-glucosyltransferase (r_4320), EC 2.4.1.267
   H+ + Dolichyl beta-D-glucosyl phosphate + G00007 <=> dolichyl phosphate + G10598  (endoplasmic reticulum)
   Genes: ALG6 [YOR002W]
   KEGG R06262; MetaNetX MNXR110096
   Note: added after new annotation (PR #142) | model.S(602,3681) curated (PR #222)

7. UDPglucose:dolichyl-phosphate beta-D-glucosyltransferase (r_4328), EC 2.4.1.117
   dolichyl phosphate + UDP-D-glucose <=> 2 H+ + UDP + Dolichyl beta-D-glucosyl phosphate  (endoplasmic reticulum)
   Genes: ALG5 [YPL227C]
   KEGG R01005; MetaNetX MNXR143462
   Note: added after new annotation (PR #142) | MetaNetX ID curated (PR #220) | model.S(602,3689) curated (PR #222)

8. Endoplasmic reticulum mannosyl-oligosaccharide 1,2-alpha-mannosidase (EC 3.2.1.113) (ER alpha-1,2-mannosidase) (Man(9)-alpha-mannosidase) (r_4271), EC 3.2.1.-
   4 H2O + G00011 <=> G00012 + 4 D-mannose  (endoplasmic reticulum)
   Genes: MNS1 [YJR131W] or MNL2 [YLR057W]
   KEGG R05982; MetaNetX MNXR109973
   Note: added after new annotation (PR #142)

9. alpha 1,2-mannosyloligosaccharide alpha-D-mannohydrolase (r_4272), EC 3.2.1.113, 3.2.1.-
   H2O + G00011 <=> G10694 + D-mannose  (endoplasmic reticulum)
   Genes: MNS1 [YJR131W] or MNL2 [YLR057W]
   KEGG R06722; MetaNetX MNXR110483
   Note: added after new annotation (PR #142)

Genes: KTR4, KTR3, KRE2, YUR1, KTR2, KTR5, KTR1, KTR6, ALG1, DPM1, PMT2, PMT1, PMT5, PMT4, PMT3, CAX4, MNS1, MNL2, ALG6, ALG5